Sulfur metabolism in Bacillus altitudinis
Subsystem of 293387.0 (lanl/friendlyNets), a genome-scale metabolic model of Bacillus altitudinis. It holds 4 reactions and 7 genes.
The model file names no subsystems; reactions are grouped by the subsystem or pathway that their identifiers have in BiGG, VMH, KEGG or MetaCyc, so a group may be only a fragment of its pathway.

- 3-phosphoadenylylsulfate + trdrd → Adenosine 3-5-bisphosphate + H+ + Sulfite + trdox in the cytosol. adenosine 3',5'-bisphosphate,sulfite:oxidized-thioredoxin oxidoreductase (3'-phosphoadenosine-5'-phosphosulfate -forming) (EC 1.8.4.8), encoded by WP_041091867.1 or ID12_RS08890 [WP_007496690.1] or trxA [WP_007501629.1] or WP_008344917.1.
- 3 H2O + 3 NADP + H2S ⇌ 3 NADPH + 3 H+ + Sulfite in the cytosol. hydrogen-sulfide:NADP+ oxidoreductase (EC 1.8.1.2, 1.8.2.2), encoded by WP_046343701.1 and WP_046343702.1.
- methanesulfonate + O2 + FMNH2 → H2O + FMN + Formaldehyde + H+ + Sulfite in the cytosol. FMNH2-dependent monooxygenase (methanesulfonate) (EC 1.14.14.34), encoded by WP_017360383.1.
- 5 H2O + 8 Cytochrome c3+ + H2S2O3 → 2 Sulfate + 11 H+ + 8 Cytochrome c2+ in the cytosol. rxn40040_c0, no gene assigned.

Genes: WP_041091867.1, ID12_RS08890, trxA, WP_008344917.1, WP_017360383.1, WP_046343701.1, WP_046343702.1